# Cardiolipin Biosynthesis CL(a-13:0/i-19:0/i-21:0/a-21:0) (SMP0047786, PW048692)

Organism: Homo sapiens
Category: Disease

## Description
Cardiolipin (CL) is an important component of the inner mitochondrial membrane where it constitutes about 20% of the total lipid composition. It is essential for the optimal function of numerous enzymes that are involved in mitochondrial energy metabolism. (Wikipedia) Cardiolipin biosynthesis occurs mainly in the mitochondria, but there also exists an alternative synthesis route for CDP-diacylglycerol that takes place in the endoplasmic reticulum. This second route may supplement this pathway. All membrane-localized enzymes are coloured dark green in the image. First, dihydroxyacetone phosphate (or glycerone phosphate) from glycolysis is used by the cytosolic enzyme glycerol-3-phosphate dehydrogenase [NAD(+)] to synthesize sn-glycerol 3-phosphate. Second, the mitochondrial outer membrane enzyme glycerol-3-phosphate acyltransferase esterifies an acyl-group to the sn-1 position of sn-glycerol 3-phosphate to form 1-acyl-sn-glycerol 3-phosphate (lysophosphatidic acid or LPA). Third, the enzyme 1-acyl-sn-glycerol-3-phosphate acyltransferase converts LPA into phosphatidic acid (PA or 1,2-diacyl-sn-glycerol 3-phosphate) by esterifying an acyl-group to the sn-2 position of the glycerol backbone. PA is then transferred to the inner mitochondrial membrane to continue cardiolipin synthesis. Fourth, magnesium-dependent phosphatidate cytidylyltransferase catalyzes the conversion of PA into CDP-diacylglycerol. Fifth, CDP-diacylglycerol--glycerol-3-phosphate 3-phosphatidyltransferase synthesizes phosphatidylglycerophosphate (PGP). Sixth, phosphatidylglycerophosphatase and protein-tyrosine phosphatase dephosphorylates PGP to form phosphatidylglycerol (PG). Last, cardiolipin synthase catalyzes the synthesis of cardiolipin by transferring a phosphatidyl group from a second CDP-diacylglycerol to PG. It requires a divalent metal cation cofactor. Newly synthesized cardiolipins undergo remodeling, a process carried out by the enzyme tafazzin. A mutated tafazzin gene disrupts this post-synthetic remodeling and causes Barth syndrome (BTHS), an X-linked human disease (PMID: 16973164). BTHS patients seem to lack acyl specificity and consequently, many potential cardiolipin species can exist (PMID: 16226238).

## Reactions and transport
1. NADH + Dihydroxyacetone phosphate + Hydrogen Ion => NAD + Glycerol 3-phosphate; enzyme: Glycerol-3-phosphate dehydrogenase [NAD(+)], cytoplasmic (GPD1)
2. Anteisotridecanoyl-CoA + Glycerol 3-phosphate => Coenzyme A + LPA(a-13:0/0:0); enzyme: Glycerol-3-phosphate acyltransferase 1, mitochondrial (GPAM)
3. LPA(a-13:0/0:0) + Isononadecanoyl-CoA => Coenzyme A + PA(a-13:0/i-19:0); enzyme: 1-acyl-sn-glycerol-3-phosphate acyltransferase epsilon (AGPAT5)
4. Cytidine triphosphate + PA(a-13:0/i-19:0) => CDP-DG(a-13:0/i-19:0) + Pyrophosphate; enzyme: Phosphatidate cytidylyltransferase 2 (CDS2); EC 2.7.7.41
5. CDP-DG(a-13:0/i-19:0) + Glycerol 3-phosphate => Cytidine monophosphate + PGP(a-13:0/i-19:0); enzyme: CDP-diacylglycerol--glycerol-3-phosphate 3-phosphatidyltransferase, mitochondrial (PGS1); EC 2.7.8.5
6. Water + PGP(a-13:0/i-19:0) => PG(a-13:0/i-19:0) + Phosphate; enzyme: Phosphatidylglycerophosphatase and protein-tyrosine phosphatase 1 (PTPMT1)
7. PG(a-13:0/i-19:0) + CDP-DG(i-21:0/a-21:0) => Cytidine monophosphate + CL(a-13:0/i-19:0/i-21:0/a-21:0); enzyme: Cardiolipin synthase (CRLS1)

## Linked pathways
Glycolysis via Dihydroxyacetone phosphate

## Proteins
Phosphatidate cytidylyltransferase 2 (CDS2, O95674); Cardiolipin synthase (CRLS1, Q9UJA2); CDP-diacylglycerol--glycerol-3-phosphate 3-phosphatidyltransferase, mitochondrial (PGS1, Q32NB8); Glycerol-3-phosphate acyltransferase 1, mitochondrial (GPAM, Q9HCL2); Glycerol-3-phosphate dehydrogenase [NAD(+)], cytoplasmic (GPD1, P21695); Phosphatidylglycerophosphatase and protein-tyrosine phosphatase 1 (PTPMT1, Q8WUK0); 1-acyl-sn-glycerol-3-phosphate acyltransferase epsilon (AGPAT5, Q9NUQ2)

## Metabolites
Anteisotridecanoyl-CoA; CDP-DG(a-13:0/i-19:0); CDP-DG(i-21:0/a-21:0); CL(a-13:0/i-19:0/i-21:0/a-21:0); Coenzyme A; Cytidine monophosphate; Cytidine triphosphate; Dihydroxyacetone phosphate; Glycerol 3-phosphate; Hydrogen Ion; Isononadecanoyl-CoA; LPA(a-13:0/0:0); NAD; NADH; PA(a-13:0/i-19:0); PG(a-13:0/i-19:0); PGP(a-13:0/i-19:0); Phosphate; Pyrophosphate; Water

## References
PMID 16678169, PMID 21173190, PMID 22409430, PMID 18238778, PMID 16460752, PMID 24549054, PMID 7772607, PMID 14702039, PMID 17974005